GDP-glucose biosynthesis in an organism or community that the file does not name
Subsystem of BL (cumbof/muODE), a genome-scale metabolic model of an organism or community that the file does not name. It holds 42 reactions and 3 genes.

- D-Glucose + ATP → H+ + ADP + D-glucose-6-phosphate in the cytosol. ATP:D-glucose 6-phosphotransferase (EC 2.7.1.1, 2.7.1.2), encoded by CP001095_1_563 or CP001095_1_726.
- Glucose-1-phosphate ⇌ D-glucose-6-phosphate in the cytosol. alpha-D-Glucose 1-phosphate 1,6-phosphomutase (EC 5.4.2.2), encoded by CP001095_1_2245.
- D-Glucose + ITP → H+ + D-glucose-6-phosphate + IDP in the cytosol. ITP:D-glucose 6-phosphotransferase (EC 2.7.1.1, 2.7.1.2), encoded by CP001095_1_563 or CP001095_1_726.
- ATP + D-Fructose → H+ + ADP + D-fructose-6-phosphate in the cytosol. ATP:D-fructose 6-phosphotransferase (EC 2.7.1.1, 2.7.1.2), encoded by CP001095_1_563 or CP001095_1_726.
- ITP + D-Fructose → H+ + IDP + D-fructose-6-phosphate in the cytosol. ITP:D-fructose 6-phosphotransferase (EC 2.7.1.1, 2.7.1.2), encoded by CP001095_1_563 or CP001095_1_726.
- Ribose 1-phosphate ⇌ ribose-5-phosphate in the cytosol. D-Ribose 1,5-phosphomutase (EC 5.4.2.2), encoded by CP001095_1_2245.
- D-Glucose + dATP → H+ + D-glucose-6-phosphate + dADP in the cytosol. dATP:D-glucose 6-phosphotransferase (EC 2.7.1.1, 2.7.1.2), encoded by CP001095_1_563 or CP001095_1_726.
- D-Fructose + dATP → H+ + D-fructose-6-phosphate + dADP in the cytosol. dATP:D-fructose 6-phosphotransferase (EC 2.7.1.1, 2.7.1.2), encoded by CP001095_1_563 or CP001095_1_726.
- ATP + D-Mannose → H+ + ADP + D-mannose-6-phosphate in the cytosol. ATP:D-mannose 6-phosphotransferase (EC 2.7.1.1, 2.7.1.2), encoded by CP001095_1_563 or CP001095_1_726.
- ITP + D-Mannose → H+ + IDP + D-mannose-6-phosphate in the cytosol. ITP:D-mannose 6-phosphotransferase (EC 2.7.1.1, 2.7.1.2), encoded by CP001095_1_563 or CP001095_1_726.
- dATP + D-Mannose → H+ + dADP + D-mannose-6-phosphate in the cytosol. dATP:D-mannose 6-phosphotransferase (EC 2.7.1.1, 2.7.1.2), encoded by CP001095_1_563 or CP001095_1_726.
- beta-D-Glucose + ATP → H+ + ADP + beta-D-Glucose 6-phosphate in the cytosol. ATP:beta-D-glucose 6-phosphotransferase (EC 2.7.1.1, 2.7.1.2), encoded by CP001095_1_563 or CP001095_1_726.
- Glucose-1-phosphate ⇌ beta-D-Glucose 6-phosphate in the cytosol. alpha-D-glucose 1,6-phosphomutase (EC 5.4.2.2), encoded by CP001095_1_2245.
- ATP + GLUM → H+ + ADP + D-Glucosamine phosphate in the cytosol. ATP:D-glucosamine 6-phosphotransferase (EC 2.7.1.1, 2.7.1.2), encoded by CP001095_1_563 or CP001095_1_726.
- ITP + GLUM → H+ + IDP + D-Glucosamine phosphate in the cytosol. ITP:D-glucosamine 6-phosphotransferase (EC 2.7.1.1, 2.7.1.2), encoded by CP001095_1_563 or CP001095_1_726.
- dATP + GLUM → H+ + D-Glucosamine phosphate + dADP in the cytosol. dATP:D-glucosamine 6-phosphotransferase (EC 2.7.1.1, 2.7.1.2), encoded by CP001095_1_563 or CP001095_1_726.
- ATP + D-Hexose → ADP + D-Hexose 6-phosphate in the cytosol. ATP:D-hexose 6-phosphotransferase (EC 2.7.1.1, 2.7.1.2), encoded by CP001095_1_563 or CP001095_1_726.
- ITP + D-Hexose → IDP + D-Hexose 6-phosphate in the cytosol. ITP:D-hexose 6-phosphotransferase (EC 2.7.1.1, 2.7.1.2), encoded by CP001095_1_563 or CP001095_1_726.
- dATP + D-Hexose → dADP + D-Hexose 6-phosphate in the cytosol. dATP:D-hexose 6-phosphotransferase (EC 2.7.1.1, 2.7.1.2), encoded by CP001095_1_563 or CP001095_1_726.
- ATP + Sorbitol → H+ + ADP + Sorbitol 6-phosphate in the cytosol. ATP:D-hexose 6-phosphotransferase (EC 2.7.1.1, 2.7.1.2), encoded by CP001095_1_563 or CP001095_1_726.
- ITP + Sorbitol → H+ + IDP + Sorbitol 6-phosphate in the cytosol. ITP:D-hexose 6-phosphotransferase (EC 2.7.1.1, 2.7.1.2), encoded by CP001095_1_563 or CP001095_1_726.
- dATP + Sorbitol → H+ + dADP + Sorbitol 6-phosphate in the cytosol. dATP:D-hexose 6-phosphotransferase (EC 2.7.1.1, 2.7.1.2), encoded by CP001095_1_563 or CP001095_1_726.
- alpha-D-Hexose 1-phosphate ⇌ alpha-D-Hexose 6-phosphate in the cytosol. alpha-D-Hexose 1-phosphate 1,6-phosphomutase (EC 5.4.2.2), encoded by CP001095_1_2245.
- ITP + ALPHA-D-GLUCOSE → H+ + IDP + 6-O-phosphonato-alpha-D-glucopyranose in the cytosol. ITP:D-glucose 6-phosphotransferase (EC 2.7.1.1, 2.7.1.2), encoded by CP001095_1_563 or CP001095_1_726.
- beta-D-Glucose + ITP → H+ + IDP + beta-D-Glucose 6-phosphate in the cytosol. ITP:D-glucose 6-phosphotransferase (EC 2.7.1.1, 2.7.1.2), encoded by CP001095_1_563 or CP001095_1_726.
- ATP + D-Fructose → H+ + ADP + 6-O-phosphonato-beta-D-fructofuranose in the cytosol. ATP:D-fructose 6-phosphotransferase (EC 2.7.1.1, 2.7.1.2), encoded by CP001095_1_563 or CP001095_1_726.
- ITP + D-Fructose → H+ + IDP + 6-O-phosphonato-beta-D-fructofuranose in the cytosol. ITP:D-fructose 6-phosphotransferase (EC 2.7.1.1, 2.7.1.2), encoded by CP001095_1_563 or CP001095_1_726.
- Ribose 1-phosphate ⇌ alpha-D-Ribose 5-phosphate in the cytosol. D-Ribose 1,5-phosphomutase (EC 5.4.2.2), encoded by CP001095_1_2245.
- dATP + ALPHA-D-GLUCOSE → H+ + dADP + 6-O-phosphonato-alpha-D-glucopyranose in the cytosol. dATP:D-glucose 6-phosphotransferase (EC 2.7.1.1, 2.7.1.2), encoded by CP001095_1_563 or CP001095_1_726.
- beta-D-Glucose + dATP → H+ + dADP + beta-D-Glucose 6-phosphate in the cytosol. dATP:D-glucose 6-phosphotransferase (EC 2.7.1.1, 2.7.1.2), encoded by CP001095_1_563 or CP001095_1_726.
- D-Fructose + dATP → H+ + dADP + 6-O-phosphonato-beta-D-fructofuranose in the cytosol. dATP:D-fructose 6-phosphotransferase (EC 2.7.1.1, 2.7.1.2), encoded by CP001095_1_563 or CP001095_1_726.
- ATP + ALPHA-D-MANNOSE → H+ + ADP + D-mannose-6-phosphate in the cytosol. ATP:D-mannose 6-phosphotransferase (EC 2.7.1.1, 2.7.1.2), encoded by CP001095_1_563 or CP001095_1_726.
- ATP + beta-D-Mannose → H+ + ADP + D-mannose-6-phosphate in the cytosol. ATP:D-mannose 6-phosphotransferase (EC 2.7.1.1, 2.7.1.2), encoded by CP001095_1_563 or CP001095_1_726.
- ITP + ALPHA-D-MANNOSE → H+ + IDP + D-mannose-6-phosphate in the cytosol. ITP:D-mannose 6-phosphotransferase (EC 2.7.1.1, 2.7.1.2), encoded by CP001095_1_563 or CP001095_1_726.
- ITP + beta-D-Mannose → H+ + IDP + D-mannose-6-phosphate in the cytosol. ITP:D-mannose 6-phosphotransferase (EC 2.7.1.1, 2.7.1.2), encoded by CP001095_1_563 or CP001095_1_726.
- dATP + ALPHA-D-MANNOSE → H+ + dADP + D-mannose-6-phosphate in the cytosol. dATP:D-mannose 6-phosphotransferase (EC 2.7.1.1, 2.7.1.2), encoded by CP001095_1_563 or CP001095_1_726.
- dATP + beta-D-Mannose → H+ + dADP + D-mannose-6-phosphate in the cytosol. dATP:D-mannose 6-phosphotransferase (EC 2.7.1.1, 2.7.1.2), encoded by CP001095_1_563 or CP001095_1_726.
- ATP + ALPHA-D-GLUCOSE → H+ + ADP + 6-O-phosphonato-alpha-D-glucopyranose in the cytosol. ATP:alpha-D-glucose 6-phosphotransferase (EC 2.7.1.1, 2.7.1.2), encoded by CP001095_1_563 or CP001095_1_726.
- ATP + beta-D-Glucosamine → H+ + ADP + D-Glucosamine phosphate in the cytosol. ATP:D-glucosamine 6-phosphotransferase (EC 2.7.1.1, 2.7.1.2), encoded by CP001095_1_563 or CP001095_1_726.
- ITP + beta-D-Glucosamine → H+ + IDP + D-Glucosamine phosphate in the cytosol. ITP:D-glucosamine 6-phosphotransferase (EC 2.7.1.1, 2.7.1.2), encoded by CP001095_1_563 or CP001095_1_726.
- dATP + beta-D-Glucosamine → H+ + D-Glucosamine phosphate + dADP in the cytosol. dATP:D-glucosamine 6-phosphotransferase (EC 2.7.1.1, 2.7.1.2), encoded by CP001095_1_563 or CP001095_1_726.
- ATP + FRUCTOSE → H+ + ADP + 6-O-phosphonato-beta-D-fructofuranose in the cytosol. ATP:D-fructose 6-phosphotransferase (EC 2.7.1.1, 2.7.1.2), encoded by CP001095_1_563 or CP001095_1_726.